C_beijerinckii_13821 (DriesClose/Validation-PaRMMoSaHN): L-phenylalanine biosynthesis I
Organism: an organism or community that the file does not name
6 reactions and 4 genes.

- 2-Oxoglutarate + L-Tryptophan ⇌ L-Glutamate + Indolepyruvate in the cytosol. L-Tryptophan:2-oxoglutarate aminotransferase (EC 2.6.1.1, 2.6.1.57, 2.6.1.27), encoded by EGBHEG_00200 or EGBHEG_09735 or EGBHEG_10665.
- 2-Oxoglutarate + L-Phenylalanine ⇌ L-Glutamate + Phenylpyruvate in the cytosol. L-Phenylalanine:2-oxoglutarate aminotransferase (EC 2.6.1.1, 2.6.1.57, 2.6.1.27), encoded by EGBHEG_00200 or EGBHEG_09735 or EGBHEG_10665.
- 2-Oxoglutarate + 5-Hydroxy-L-tryptophan ⇌ L-Glutamate + 5-Hydroxyindolepyruvate in the cytosol. 5-Hydroxy-L-tryptophan:2-oxoglutarate aminotransferase (EC 2.6.1.1, 2.6.1.57, 2.6.1.27), encoded by EGBHEG_00200 or EGBHEG_09735 or EGBHEG_10665.
- H+ + Pretyrosine → H2O + CO2 + L-Phenylalanine in the cytosol. L-arogenate hydro-lyase (decarboxylating; L-phenylalanine-forming) (EC 4.2.1.51), encoded by EGBHEG_08280.
- Chorismate → Prephenate in the cytosol. Chorismate pyruvatemutase (EC 5.4.99.5), encoded by EGBHEG_08280.
- H+ + Prephenate → H2O + CO2 + Phenylpyruvate in the cytosol. prephenate hydro-lyase (decarboxylating; phenylpyruvate-forming) (EC 4.2.1.51), encoded by EGBHEG_08280.